1806053.29 (emmamglass/PATHGENN): Tyrosine metabolism
Organism: Corynebacterium diphtheriae bv. mitis
5 reactions and 4 genes.
The model file names no subsystems; reactions are grouped by the subsystem or pathway that their identifiers have in BiGG, VMH, KEGG or MetaCyc, so a group may be only a fragment of its pathway.
Identifiers like cde:CDHC02_2010 are KEGG genes, often of other species, which seem to stand in for this genome's matching genes.

reaction | equation | compartment | EC | gene rule | PMID
3,4-Dihydroxyphenylglycolaldehyde Reductase | 3,4-Dihydroxymandelaldehyde + NADH + H+ <-> 3,4-Dihydroxyphenylethyleneglycol + NAD | cytosol | 1.1.1.1 | cde:CDHC02_2010 or bmyo:BG05_2495 | -
5-Oxopent-3-ene-1,2,5-tricarboxylate carboxy-lyase | 5-Carboxy-2-oxohept-3-enedioate + H+ -> 2-Hydroxyhepta-2,4-dienedioate + CO2 | cytosol | 4.1.1.68 | sti:Sthe_2803 | -
rxn02885 | 2-Oxohept-3-enedioate <-> 2-Hydroxyhepta-2,4-dienedioate | cytosol | 5.3.2.M1, 5.3.3.- | sti:Sthe_2803 | -
3,4-Dihydroxy-L-Phenylalanine:Oxygen 4,5-Oxidoreductase (Recyclizing) | L-Dopa + O2 -> 4-(L-Alanin-3-yl)-2-hydroxy-cis,cis-muconate 6-semialdehyde + H+ | cytosol | 1.13.11.-, 1.13.11.29 | mtv:RVBD_0781 | -
L-Tyrosine Ammonia-Lyase (Trans-P-Hydroxycinnamate-Forming) | L-Tyrosine -> 4-Coumarate + NH3 | cytosol | 4.3.1.23, 4.3.1.25 | - | -

Genes: cde:CDHC02_2010, bmyo:BG05_2495, sti:Sthe_2803, mtv:RVBD_0781